# Cardiolipin Biosynthesis CL(a-13:0/18:2(9Z,11Z)/a-13:0/18:2(9Z,11Z))[rac] (SMP0406372)

Organism: Mus musculus
Category: Metabolite Pathway / Metabolic

## Summary
Cardiolipin (CL) is an important component of the inner mitochondrial membrane where it constitutes about 20% of the total lipid composition. It is essential for the optimal function of numerous enzymes that are involved in mitochondrial energy metabolism (Wikipedia). Cardiolipin biosynthesis occurs mainly in the mitochondria, but there also exists an alternative synthesis route for CDP-diacylglycerol that takes place in the endoplasmic reticulum. This second route may supplement this pathway. All membrane-localized enzymes are coloured dark green in the image. First, dihydroxyacetone phosphate (or glycerone phosphate) from glycolysis is used by the cytosolic enzyme glycerol-3-phosphate dehydrogenase [NAD(+)] to synthesize sn-glycerol 3-phosphate. Second, the mitochondrial outer membrane enzyme glycerol-3-phosphate acyltransferase esterifies an acyl-group to the sn-1 position of sn-glycerol 3-phosphate to form 1-acyl-sn-glycerol 3-phosphate (lysophosphatidic acid or LPA). Third, the enzyme 1-acyl-sn-glycerol-3-phosphate acyltransferase converts LPA into phosphatidic acid (PA or 1,2-diacyl-sn-glycerol 3-phosphate) by esterifying an acyl-group to the sn-2 position of the glycerol backbone. PA is then transferred to the inner mitochondrial membrane to continue cardiolipin synthesis. Fourth, magnesium-dependent phosphatidate cytidylyltransferase catalyzes the conversion of PA into CDP-diacylglycerol. Fifth, CDP-diacylglycerol--glycerol-3-phosphate 3-phosphatidyltransferase synthesizes phosphatidylglycerophosphate (PGP). Sixth, phosphatidylglycerophosphatase and protein-tyrosine phosphatase dephosphorylates PGP to form phosphatidylglycerol (PG). Last, cardiolipin synthase catalyzes the synthesis of cardiolipin by transferring a phosphatidyl group from a second CDP-diacylglycerol to PG. It requires a divalent metal cation cofactor.

## References
PMID 3027100, PMID 3755721, PMID 3015943, PMID 1721057, PMID 16682971, PMID 16141072